One subsystem of Path2Models BMID000000140341, a genome-scale metabolic model of Yersinia pestis biovar Microtus str. 91001: 12 reactions and 11 genes.
The model assigns no subsystems; reactions are grouped by the KEGG pathway of their KEGG reaction, so a group may be only a fragment of its pathway. Arrows are two-way because the pipeline did not curate directions.

reaction | equation | compartment | EC | gene rule | PMID
L-cysteine:[ThiI] sulfurtransferase | L-cysteine zwitterion + [Enzyme]-cysteine <=> L-alanine zwitterion + [Enzyme]-S-sulfanylcysteine | intracellular | 2.8.1.7 | YP_1941 or YP_2187 or YP_2558 | -
R07461 | [Enzyme]-S-sulfanylcysteine + C15813 <=> C15814 | intracellular | - | YP_0758 | -
ATP:4-amino-2-methyl-5-phosphomethylpyrimidine phosphotransferase | 2-Methyl-4-amino-5-hydroxymethylpyrimidine diphosphate + ADP <=> ATP + 4-amino-2-methyl-5-phosphonatomethylpyrimidine(2-) | intracellular | 2.7.4.7 | YP_2725 | -
ATP:4-amino-5-hydroxymethyl-2-methylpyrimidine 5-phosphotransferase | H(+) + ADP + 4-amino-2-methyl-5-phosphonatomethylpyrimidine(2-) <=> ATP + 4-amino-5-hydroxymethyl-2-methylpyrimidine | intracellular | 2.7.1.49 | YP_2725 | -
R03472 | 4-amino-5-hydroxymethyl-2-methylpyrimidine <=> 5-amino-1-(5-phosphonato-D-ribosyl)imidazol-3-ium | intracellular | - | YP_3102 | -
2-methyl-4-amino-5-hydroxymethylpyrimidine-diphosphate:4-methyl-5-(2-phosphoethyl)-thiazole 2-methyl-4-aminopyridine-5-methenyltransferase | H(+) + 2-Methyl-4-amino-5-hydroxymethylpyrimidine diphosphate + 4-methyl-5-(2-phosphonatooxyethyl)thiazole(2-) <=> diphosphate(3-) + thiamine(1+) monophosphate(2-) | intracellular | 2.5.1.3 | YP_3103 | -
ATP:[ThiS] adenylyltransferase | diphosphate(3-) + C15813 <=> C15810 + ATP | intracellular | 2.7.7.73 | YP_3104 | -
ATP:thiamin-phosphate phosphotransferase | ATP + thiamine(1+) monophosphate(2-) <=> ADP + Thiamine diphosphate | intracellular | 2.7.4.16 | YP_0751 | -
Thiamin diphosphate phosphohydrolase | H2O + Thiamine diphosphate <=> H(+) + thiamine(1+) monophosphate(2-) + phosphate | intracellular | 3.6.1.15 | YP_0751 | -
ATP:thiamine phosphotransferase | H(+) + thiamine(1+) monophosphate(2-) + ADP <=> ATP + Thiamine | intracellular | 2.7.1.89 | YP_2240 | -
thiamin monophosphate phosphohydrolase | H2O + thiamine(1+) monophosphate(2-) <=> phosphate + Thiamine | intracellular | 3.1.3.- | YP_2240 | -
1-Deoxy-D-xylulose-5-phosphate pyruvate-lyase (carboxylating) | H(+) + pyruvate + D-glyceraldehyde 3-phosphate <=> CO(2) + 1-deoxy-D-xylulose 5-phosphate(2-) | intracellular | 2.2.1.7 | YP_0754 | -

Subsystem: Thiamine metabolism